Nitrogen metabolism in an organism or community that the file does not name
Subsystem of SRR9205625.asm1 (Gibbons-Lab/2021_microbiome_course_data), a genome-scale metabolic model of an organism or community that the file does not name. It holds 5 reactions and 4 genes.
The model file names no subsystems; reactions are grouped by the subsystem or pathway that their identifiers have in BiGG, VMH, KEGG or MetaCyc, so a group may be only a fragment of its pathway.

- Allantoin + H2O => Allantoate + H+ in the cytosol. Allantoinase (EC 3.5.2.5), encoded by k141_63_12.
- L-Glutamate + H2O + Nicotinamide adenine dinucleotide <=> 2-Oxoglutarate + 2 H+ + Nicotinamide adenine dinucleotide - reduced + Ammonia in the cytosol. Glutamate dehydrogenase (NAD) (EC 1.4.1.2, 1.4.1.3, 1.4.1.4), encoded by k141_27_37.
- CO2 + 5,10-Methylenetetrahydrofolate + Nicotinamide adenine dinucleotide - reduced + Ammonium => Glycine + Nicotinamide adenine dinucleotide + 5,6,7,8-Tetrahydrofolate in the cytosol. Glycine cleavage system, cytosol (EC 1.4.4.2, 1.8.1.4, 2.1.2.10), encoded by k141_63_175.
- H+ + Nicotinamide adenine dinucleotide - reduced + 2 Nitric oxide => H2O + Nitrous oxide + Nicotinamide adenine dinucleotide in the cytosol. NADH:flavorubredoxin oxidoreductase (EC 1.7.1.14), encoded by k141_72_51.
- H2O + 2 H+ + (-)-Ureidoglycolate => CO2 + Glyoxylate + 2 Ammonium in the cytosol. Ureidoglycolate hydrolase (EC 3.5.1.116, 3.5.3.19), no gene assigned.

Genes: k141_63_12, k141_27_37, k141_63_175, k141_72_51